553190.4 (emmamglass/PATHGENN): Drug metabolism - other enzymes
Organism: Gardnerella vaginalis 409-05
6 reactions and 5 genes.
The model file names no subsystems; reactions are grouped by the subsystem or pathway that their identifiers have in BiGG, VMH, KEGG or MetaCyc, so a group may be only a fragment of its pathway.
Gene identifiers with a prefix, such as atm:ANT_25940, appear to be sequence matches in KEGG and can belong to other species.

1. 5-fluorouridine:phosphate alpha-D-ribosyltransferase, EC 2.4.2.3
   5-FU + Ribose 1-phosphate → 5-Fluorouridine + Phosphate  (cytosol)
   Genes: atm:ANT_25940

2. 6-Methylthiopurine 5'-Monophosphate Ribonucleotide:Diphosphate Phospho-D-Ribosyltransferase, EC 2.4.2.8
   6-Methylmercaptopurine + PRPP ⇌ 6-Methylthioinosine-5'-monophosphate + PPi + H+  (cytosol)
   Genes: gva:HMPREF0424_1133

3. 6-Thioinosine 5'-Monophosphate:Diphosphate Phospho-D-Ribosyltransferase, EC 2.4.2.8
   Mercaptopurine + PRPP ⇌ 6-Thioinosine 5'-monophosphate + PPi + H+  (cytosol)
   Genes: gva:HMPREF0424_1133

4. 6-thioinosine 5'-monophosphate:NAD+ oxidoreductase, EC 1.1.1.205
   6-Thioinosine 5'-monophosphate + H2O + NAD ⇌ 6-Thioxanthine 5'-monophosphate + NADH + H+  (cytosol)
   Genes: gva:HMPREF0424_0814 or gva:HMPREF0424_1082

5. 6-Thioxanthine 5'-Monophosphate:L-Glutamine Amido-Ligase (Amp-Forming), EC 6.3.5.2
   L-Glutamine + 6-Thioxanthine 5'-monophosphate + H2O + ATP ⇌ 6-Thioguanosine monophosphate + L-Glutamate + PPi + AMP + 3 H+  (cytosol)
   Genes: gva:HMPREF0424_0626

6. 6-Thioguanosine Monophosphate:Diphosphate Phospho-D-Ribosyltransferase, EC 2.4.2.8
   Thioguanine + PRPP ⇌ PPi + H+ + 6-Thioguanosine monophosphate  (cytosol)
   Genes: gva:HMPREF0424_1133